One subsystem of AGORA2 Streptococcus pneumoniae GA47522, a genome-scale metabolic model of Streptococcus pneumoniae GA47522, version 2.01: 122 reactions and 14 genes.

- 14-methyl-hexa-decanoyl-ACP + CoA ⇌ acyl carrier protein + fa12coa,Anteiso-C17:0 CoA Anteisoheptadecanoyl-CoA in the cytosol. 14-methyl-hexa-decanoyl-ACP[acyl-carrier-protein] transferase (EC 2.3.1.180), encoded by CN63_RS05085.
- 2-methylbutanoyl-CoA(4-) + acyl carrier protein ⇌ 2-methylbutanoyl-ACP,2-methylbutyryl-ACP + CoA in the cytosol. 2-methylbutanoyl-CoA[acyl-carrier-protein] transferase (EC 2.3.1.180), encoded by CN63_RS05085.
- 12-methyl-tetra-decanoyl-ACP + CoA ⇌ acyl carrier protein + fa4coa,Anteiso-C15:0 CoA Anteisopentadecanoyl-CoA in the cytosol. 12-methyl-tetra-decanoyl-ACP[acyl-carrier-protein] transferase (EC 2.3.1.180), encoded by CN63_RS05085.
- acyl carrier protein + isobutyryl-CoA(4-) ⇌ 2-methylpropionyl-ACP,isobutyryl-ACP + CoA in the cytosol. 2-methylpropionyl-CoA[acyl-carrier-protein] transferase (EC 2.3.1.180), encoded by CN63_RS05085.
- 14-methyl-pentadecanoyl-ACP + CoA ⇌ acyl carrier protein + fa6coa,Iso-C16:0 CoA Isohexadecanoyl-CoA in the cytosol. 14-methyl-pentadecanoyl-ACP[acyl-carrier-protein] transferase (EC 2.3.1.180), encoded by CN63_RS05085.
- 15-methyl-hexa-decanoyl-ACP + CoA ⇌ acyl carrier protein + fa11coa, Iso-C17:0 CoA Isoheptadecanoyl-CoA in the cytosol. 15-methyl-hexa-decanoyl-ACP[acyl-carrier-protein] transferase (EC 2.3.1.180), encoded by CN63_RS05085.
- 13-methyl-tetra-decanoyl-ACP + CoA ⇌ acyl carrier protein + fa3coa,Iso-C15:0 CoA Isopentadecanoyl-CoA in the cytosol. 13-methyl-tetra-decanoyl-ACP[acyl-carrier-protein] transferase (EC 2.3.1.180), encoded by CN63_RS05085.
- 12-methyl-tridecanoyl-ACP + CoA ⇌ acyl carrier protein + fa1coa,Iso-C14:0 CoA Isotetradecanoyl-CoA in the cytosol. 12-methyl-tridecanoyl-ACP[acyl-carrier-protein] transferase (EC 2.3.1.180), encoded by CN63_RS05085.
- acyl carrier protein + Isovaleryl-CoA ⇌ 3-methylbutanoyl-ACP,isovaleryl-ACP + CoA in the cytosol. 3-methylbutanoyl-CoA[acyl-carrier-protein] transferase (EC 2.3.1.180), encoded by CN63_RS05085.
- CoA + Palmitoyl-ACP (n-C16:0ACP) ⇌ acyl carrier protein + Palmitoyl-CoA (n-C16:0CoA) in the cytosol. hexadecanoyl-ACP[acyl-carrier-protein] transferase (EC 2.3.1.180), encoded by CN63_RS05085.
- CoA + Octadecanoyl-ACP (n-C18:0ACP) ⇌ acyl carrier protein + Stearoyl-CoA (n-C18:0CoA) in the cytosol. stearyl-ACP[acyl-carrier-protein] transferase (EC 2.3.1.180), encoded by CN63_RS05085.
- CoA + Myristoyl-ACP (n-C14:0ACP) ⇌ acyl carrier protein + Tetradecanoyl-CoA (n-C14:0CoA) in the cytosol. tetradecanoyl-ACP[acyl-carrier-protein] transferase (EC 2.3.1.180), encoded by CN63_RS05085.
- 1-tetradecanoyl-sn-glycerol 3-phosphate + Tetradecanoyl-CoA (n-C14:0CoA) → CoA + 1,2-ditetradecanoyl-sn-glycerol 3-phosphate in the cytosol. myristoyl-1-acylglycerol-3-phosphate O-acyltransferase (EC 2.3.1.51), encoded by CN63_RS10475.
- CTP + H+ + 1,2-ditetradecanoyl-sn-glycerol 3-phosphate → CDP-1,2-ditetradecanoylglycerol + Diphosphate in the cytosol. CDP-diacylglycerol synthetase (n-C14:0) (EC 2.7.7.41), encoded by CN63_RS04420.
- CDP-1,2-ditetradecanoylglycerol + Glycerol 3-phosphate → CMP + H+ + Phosphatidylglycerophosphate (ditetradecanoyl, n-C14:0) in the cytosol. Phosphatidylglycerol synthase (n-C14:0) (EC 2.7.8.5), encoded by CN63_RS13670.
- H2O + Phosphatidylglycerophosphate (ditetradecanoyl, n-C14:0) → Phosphatidylglycerol (ditetradecanoyl, n-C14:0) + phosphate in the cytosol. phosphatidylglycerol phosphate phosphatase (n-C14:0) (EC 3.1.3.27), encoded by CN63_RS12105.
- 2 Phosphatidylglycerol (ditetradecanoyl, n-C14:0) ⇌ cardiolipin (tetratetradecanoyl, n-C14:0) + Glycerol in the cytosol. myristoyl-cardiolipin synthase (EC 2.7.8.-), encoded by CN63_RS04110.
- 2 Phosphatidylglycerol (dihexadecanoyl, n-C16:0) ⇌ cardiolipin (tetrahexadecanoyl, n-C16:0) + Glycerol in the cytosol. palmitoyl-cardiolipin synthase (EC 2.7.8.-), encoded by CN63_RS04110.
- 2 Phosphatidylglycerol (dioctadecanoyl, n-C18:0) ⇌ cardiolipin (tetraoctadecanoyl, n-C18:0) + Glycerol in the cytosol. stearoyl-cardiolipin synthase (EC 2.7.8.-), encoded by CN63_RS04110.
- 2 Phosphatidylglycerol (12-methyl-tetradecanoyl, anteiso-C15) ⇌ cardiolipin (12-methyl-tetradecanoyl, anteiso-C15) + Glycerol in the cytosol. anteisopentadecanoyl-cardiolipin synthase (EC 2.7.8.-), encoded by CN63_RS04110.
- 2 Phosphatidylglycerol (14-methyl-hexadecanoyl, anteiso-C17) ⇌ cardiolipin (14-methyl-hexadecanoyl, anteiso-C17) + Glycerol in the cytosol. anteisoheptadecanoyl-cardiolipin synthase (EC 2.7.8.-), encoded by CN63_RS04110.
- 2 Phosphatidylglycerol (12-methyltridecanoyl, iso-C14) ⇌ cardiolipin (12-methyl-tridecanoyl, iso-C14) + Glycerol in the cytosol. isotetradecanoyl-cardiolipin synthase (EC 2.7.8.-), encoded by CN63_RS04110.
- 2 Phosphatidylglycerol (13-methyltetradecanoyl, iso-C15) ⇌ cardiolipin (13-methyl-tetradecanoyl, iso-C15) + Glycerol in the cytosol. isopentadecanoyl-cardiolipin synthase (EC 2.7.8.-), encoded by CN63_RS04110.
- 2 Phosphatidylglycerol (14-methylpentadecanoyl, iso-C16) ⇌ cardiolipin (14-methyl-pentadecanoyl, iso-C16) + Glycerol in the cytosol. isohexadecanoyl-cardiolipin synthase (EC 2.7.8.-), encoded by CN63_RS04110.
- 2 Phosphatidylglycerol (15-methyl-hexadecanoyl, iso-C17) ⇌ cardiolipin (15-methyl-hexadecanoyl, iso-C17) + Glycerol in the cytosol. isoheptadecanoyl-cardiolipin synthase (EC 2.7.8.-), encoded by CN63_RS04110.
- Glycerol + NAD+ → glycerone + H+ + NADH in the cytosol. Glycerol dehydrogenase (EC 1.1.1.6), encoded by CN63_RS04380.
- ATP + Glycerol → ADP + Glycerol 3-phosphate + H+ in the cytosol. Glycerol Kinase (EC 2.7.1.30), encoded by CN63_RS13495.
- Dodecanoyl-ACP (n-C12:0ACP) + Glycerol 3-phosphate → 1-acyl-sn-glycerol 3-phosphate(2-) + acyl carrier protein in the cytosol. glycerol-3-phosphate acyltransferase (C12:0) (EC 2.3.1.15), encoded by CN63_RS05945 and CN63_RS03400.
- 1-acyl-sn-glycerol 3-phosphate(2-) + Dodecanoyl-ACP (n-C12:0ACP) → acyl carrier protein + 1,2-didodecanoyl-sn-glycerol 3-phosphate in the cytosol. 1-tetradecanoyl-sn-glycerol 3-phosphate O-acyltransferase (n-C12:0) (EC 2.3.1.51), encoded by CN63_RS10475.
- CTP + H+ + 1,2-didodecanoyl-sn-glycerol 3-phosphate → CDP-1,2-didodecanoylglycerol + Diphosphate in the cytosol. CDP-diacylglycerol synthetase (n-C12:0) (EC 2.7.7.41), encoded by CN63_RS04420.
- CDP-1,2-didodecanoylglycerol + Glycerol 3-phosphate → CMP + H+ + Phosphatidylglycerophosphate (didodecanoyl, n-C12:0) in the cytosol. Phosphatidylglycerol synthase (n-C12:0) (EC 2.7.8.5), encoded by CN63_RS13670.
- H2O + Phosphatidylglycerophosphate (didodecanoyl, n-C12:0) → Phosphatidylglycerol (didodecanoyl, n-C12:0) + phosphate in the cytosol. phosphatidylglycerol phosphate phosphatase (n-C14:0) (EC 3.1.3.27), encoded by CN63_RS12105.
- Glycerol 3-phosphate + Myristoyl-ACP (n-C14:0ACP) → 1-tetradecanoyl-sn-glycerol 3-phosphate + acyl carrier protein in the cytosol. glycerol-3-phosphate acyltransferase (C14:0) (EC 2.3.1.15), encoded by CN63_RS05945 and CN63_RS03400.
- 1-tetradecanoyl-sn-glycerol 3-phosphate + Myristoyl-ACP (n-C14:0ACP) → acyl carrier protein + 1,2-ditetradecanoyl-sn-glycerol 3-phosphate in the cytosol. 1-tetradecanoyl-sn-glycerol 3-phosphate O-acyltransferase (n-C14:0) (EC 2.3.1.51), encoded by CN63_RS10475.
- Glycerol 3-phosphate + cis-tetradec-7-enoyl-[acyl-carrier protein] (n-C14:1) → 1-tetradec-7-enoyl-sn-glycerol 3-phosphate + acyl carrier protein in the cytosol. glycerol-3-phosphate acyltransferase (C14:1) (EC 2.3.1.15), encoded by CN63_RS03400 and CN63_RS05945.
- 1-tetradec-7-enoyl-sn-glycerol 3-phosphate + cis-tetradec-7-enoyl-[acyl-carrier protein] (n-C14:1) → acyl carrier protein + 1,2-ditetradec-7-enoyl-sn-glycerol 3-phosphate in the cytosol. 1-tetradec-7-enoyl-sn-glycerol 3-phosphate O-acyltransferase (n-C14:1) (EC 2.3.1.51), encoded by CN63_RS10475.
- CTP + H+ + 1,2-ditetradec-7-enoyl-sn-glycerol 3-phosphate → CDP-1,2-ditetradec-7-enoylglycerol + Diphosphate in the cytosol. CDP-diacylglycerol synthetase (n-C14:1) (EC 2.7.7.41), encoded by CN63_RS04420.
- CDP-1,2-ditetradec-7-enoylglycerol + Glycerol 3-phosphate → CMP + H+ + Phosphatidylglycerophosphate (ditetradec-7-enoyl, n-C14:1) in the cytosol. Phosphatidylglycerol synthase (n-C14:1) (EC 2.7.8.5), encoded by CN63_RS13670.
- H2O + Phosphatidylglycerophosphate (ditetradec-7-enoyl, n-C14:1) → Phosphatidylglycerol (ditetradec-7-enoyl, n-C14:1) + phosphate in the cytosol. phosphatidylglycerol phosphate phosphatase (n-C14:1) (EC 3.1.3.27), encoded by CN63_RS12105.
- Glycerol 3-phosphate + Palmitoyl-ACP (n-C16:0ACP) → 1-hexadecanoyl-sn-glycerol 3-phosphate + acyl carrier protein in the cytosol. glycerol-3-phosphate acyltransferase (C16:0) (EC 2.3.1.15), encoded by CN63_RS03400 and CN63_RS05945.
- 1-hexadecanoyl-sn-glycerol 3-phosphate + Palmitoyl-CoA (n-C16:0CoA) → CoA + 1,2-dihexadecanoyl-sn-glycerol 3-phosphate in the cytosol. palmitoyl-1-acylglycerol-3-phosphate O-acyltransferase (EC 2.3.1.51), encoded by CN63_RS10475.
- CTP + H+ + 1,2-dihexadecanoyl-sn-glycerol 3-phosphate → CDP-1,2-dihexadecanoylglycerol + Diphosphate in the cytosol. CDP-diacylglycerol synthetase (n-C16:0) (EC 2.7.7.41), encoded by CN63_RS04420.
- CDP-1,2-dihexadecanoylglycerol + Glycerol 3-phosphate → CMP + H+ + Phosphatidylglycerophosphate (dihexadecanoyl, n-C16:0) in the cytosol. Phosphatidylglycerol synthase (n-C16:0) (EC 2.7.8.5), encoded by CN63_RS13670.
- H2O + Phosphatidylglycerophosphate (dihexadecanoyl, n-C16:0) → Phosphatidylglycerol (dihexadecanoyl, n-C16:0) + phosphate in the cytosol. phosphatidylglycerol phosphate phosphatase (n-C16:0) (EC 3.1.3.27), encoded by CN63_RS12105.
- 1-hexadecanoyl-sn-glycerol 3-phosphate + Palmitoyl-ACP (n-C16:0ACP) → acyl carrier protein + 1,2-dihexadecanoyl-sn-glycerol 3-phosphate in the cytosol. 1-hexadecanoyl-sn-glycerol 3-phosphate O-acyltransferase (n-C16:0) (EC 2.3.1.51), encoded by CN63_RS10475.
- Glycerol 3-phosphate + cis-hexadec-9-enoyl-[acyl-carrier protein] (n-C16:1) → 1-hexadec-9-enoyl-sn-glycerol 3-phosphate + acyl carrier protein in the cytosol. glycerol-3-phosphate acyltransferase (C16:1) (EC 2.3.1.15), encoded by CN63_RS05945 and CN63_RS03400.
- 1-hexadec-9-enoyl-sn-glycerol 3-phosphate + cis-hexadec-9-enoyl-[acyl-carrier protein] (n-C16:1) → acyl carrier protein + 1,2-dihexadec-9-enoyl-sn-glycerol 3-phosphate in the cytosol. 1-hexadec-7-enoyl-sn-glycerol 3-phosphate O-acyltransferase (n-C16:1) (EC 2.3.1.51), encoded by CN63_RS10475.
- CTP + H+ + 1,2-dihexadec-9-enoyl-sn-glycerol 3-phosphate → CDP-1,2-dihexadec-9-enoylglycerol + Diphosphate in the cytosol. CDP-diacylglycerol synthetase (n-C16:1) (EC 2.7.7.41), encoded by CN63_RS04420.
- CDP-1,2-dihexadec-9-enoylglycerol + Glycerol 3-phosphate → CMP + H+ + Phosphatidylglycerophosphate (dihexadec-9-enoyl, n-C16:1) in the cytosol. Phosphatidylglycerol synthase (n-C16:1) (EC 2.7.8.5), encoded by CN63_RS13670.
- H2O + Phosphatidylglycerophosphate (dihexadec-9-enoyl, n-C16:1) → Phosphatidylglycerol (dihexadec-9-enoyl, n-C16:1) + phosphate in the cytosol. phosphatidylglycerol phosphate phosphatase (n-C16:1) (EC 3.1.3.27), encoded by CN63_RS12105.
- Glycerol 3-phosphate + Octadecanoyl-ACP (n-C18:0ACP) → 1-octadecanoyl-sn-glycerol 3-phosphate + acyl carrier protein in the cytosol. glycerol-3-phosphate acyltransferase (C18:0) (EC 2.3.1.15), encoded by CN63_RS03400 and CN63_RS05945.
- 1-octadecanoyl-sn-glycerol 3-phosphate + Stearoyl-CoA (n-C18:0CoA) → CoA + 1,2-dioctadecanoyl-sn-glycerol 3-phosphate in the cytosol. stearoyl-1-acylglycerol-3-phosphate O-acyltransferase (EC 2.3.1.51), encoded by CN63_RS10475.
- CTP + H+ + 1,2-dioctadecanoyl-sn-glycerol 3-phosphate → CDP-1,2-dioctadecanoylglycerol + Diphosphate in the cytosol. CDP-diacylglycerol synthetase (n-C18:0) (EC 2.7.7.41), encoded by CN63_RS04420.
- CDP-1,2-dioctadecanoylglycerol + Glycerol 3-phosphate → CMP + H+ + Phosphatidylglycerophosphate (dioctadecanoyl, n-C18:0) in the cytosol. Phosphatidylglycerol synthase (n-C18:0) (EC 2.7.8.5), encoded by CN63_RS13670.
- H2O + Phosphatidylglycerophosphate (dioctadecanoyl, n-C18:0) → Phosphatidylglycerol (dioctadecanoyl, n-C18:0) + phosphate in the cytosol. phosphatidylglycerol phosphate phosphatase (n-C18:0) (EC 3.1.3.27), encoded by CN63_RS12105.
- CDP-1,2-dioctadecanoylglycerol + L-serine → CMP + H+ + phosphatidylserine (dioctadecanoyl, n-C18:0) in the cytosol. Phosphatidylserine syntase (n-C18:0) (EC 2.7.8.8), no gene assigned.
- H+ + phosphatidylserine (dioctadecanoyl, n-C18:0) → CO2 + phosphatidylethanolamine (dioctadecanoyl, n-C18:0) in the cytosol. Phosphatidylserine decarboxylase (n-C18:0) (EC 4.1.1.65), no gene assigned.
- H2O + 1,2-dioctadecanoyl-sn-glycerol 3-phosphate → 1,2-Diacyl-sn-glycerol (dioctadecanoyl, n-C18:0) + phosphate in the cytosol. Phosphatidate phosphatase (n-C18:0) (EC 3.1.3.4), no gene assigned.
- 1,2-Diacyl-sn-glycerol (dioctadecanoyl, n-C18:0) + ATP → ADP + H+ + 1,2-dioctadecanoyl-sn-glycerol 3-phosphate in the cytosol. diacylglycerol kinase (n-C18:0) (EC 2.7.1.107), encoded by CN63_RS06540.
- 1-octadecanoyl-sn-glycerol 3-phosphate + Octadecanoyl-ACP (n-C18:0ACP) → acyl carrier protein + 1,2-dioctadecanoyl-sn-glycerol 3-phosphate in the cytosol. 1-octadecanoyl-sn-glycerol 3-phosphate O-acyltransferase (n-C18:0) (EC 2.3.1.51), encoded by CN63_RS10475.
- Glycerol 3-phosphate + cis-octadec-11-enoyl-[acyl-carrier protein] (n-C18:1) → 1-octadec-11-enoyl-sn-glycerol 3-phosphate + acyl carrier protein in the cytosol. glycerol-3-phosphate acyltransferase (C18:1) (EC 2.3.1.15), encoded by CN63_RS05945 and CN63_RS03400.
- 1-octadec-11-enoyl-sn-glycerol 3-phosphate + cis-octadec-11-enoyl-[acyl-carrier protein] (n-C18:1) → acyl carrier protein + 1,2-dioctadec-11-enoyl-sn-glycerol 3-phosphate in the cytosol. 1-octadec-7-enoyl-sn-glycerol 3-phosphate O-acyltransferase (n-C18:1) (EC 2.3.1.51), encoded by CN63_RS10475.
- CTP + H+ + 1,2-dioctadec-11-enoyl-sn-glycerol 3-phosphate → CDP-1,2-dioctadec-11-enoylglycerol + Diphosphate in the cytosol. CDP-diacylglycerol synthetase (n-C18:1) (EC 2.7.7.41), encoded by CN63_RS04420.
- CDP-1,2-dioctadec-11-enoylglycerol + Glycerol 3-phosphate → CMP + H+ + Phosphatidylglycerophosphate (dioctadec-11-enoyl, n-C18:1) in the cytosol. Phosphatidylglycerol synthase (n-C18:1) (EC 2.7.8.5), encoded by CN63_RS13670.
- H2O + Phosphatidylglycerophosphate (dioctadec-11-enoyl, n-C18:1) → Phosphatidylglycerol (dioctadec-11-enoyl, n-C18:1) + phosphate in the cytosol. phosphatidylglycerol phosphate phosphatase (n-C18:1) (EC 3.1.3.27), encoded by CN63_RS12105.
- fa4coa,Anteiso-C15:0 CoA Anteisopentadecanoyl-CoA + Glycerol 3-phosphate + H+ → 1-anteisopentadecanoyl-sn-glycerol 3-phosphate (12-methyl-tetradecanoyl, anteiso-C15) + CoA in the cytosol. anteisopentadecanoyl-glycerol-3-phosphate O-acyltransferase (EC 2.3.1.15), encoded by CN63_RS03400 and CN63_RS05945.
- 1-anteisopentadecanoyl-sn-glycerol 3-phosphate (12-methyl-tetradecanoyl, anteiso-C15) + fa4coa,Anteiso-C15:0 CoA Anteisopentadecanoyl-CoA → CoA + H+ + 1,2-dianteisopentadecanoyl-sn-glycerol 3-phosphate (12-methyl-tetradecanoyl, anteiso-C15) in the cytosol. anteisopentadecanoyl-1-acylglycerol-3-phosphate O-acyltransferase (EC 2.3.1.51), encoded by CN63_RS10475.
- CTP + H+ + 1,2-dianteisopentadecanoyl-sn-glycerol 3-phosphate (12-methyl-tetradecanoyl, anteiso-C15) → CDP-1,2-dianteisopentadecanoylglycerol (12-methyl-tetradecanoyl, anteiso-C15) + Diphosphate in the cytosol. anteisopentadecanoyl-phosphatidate cytidylyltransferase (EC 2.7.7.41), encoded by CN63_RS04420.
- CDP-1,2-dianteisopentadecanoylglycerol (12-methyl-tetradecanoyl, anteiso-C15) + Glycerol 3-phosphate → CMP + H+ + Phosphatidylglycerophosphate (12-methyl-tetradecanoyl, anteiso-C15) in the cytosol. anteisopentadecanoyl-CDPdiacylglycerolsn-glycerol-3-phosphate 3-phosphatidyltransferase (EC 2.7.8.5), encoded by CN63_RS13670.
- H2O + Phosphatidylglycerophosphate (12-methyl-tetradecanoyl, anteiso-C15) → Phosphatidylglycerol (12-methyl-tetradecanoyl, anteiso-C15) + phosphate in the cytosol. anteisopentadecanoyl-Phosphatidylglycerophosphate phosphohydrolase (EC 3.1.3.27), encoded by CN63_RS12105.
- fa12coa,Anteiso-C17:0 CoA Anteisoheptadecanoyl-CoA + Glycerol 3-phosphate → 1-anteisoheptadecanoyl-sn-glycerol 3-phosphate (14-methyl-hexadecanoyl, anteiso-C17) + CoA in the cytosol. anteisoheptadecanoyl-glycerol-3-phosphate O-acyltransferase (EC 2.3.1.15), encoded by CN63_RS05945 and CN63_RS03400.
- 1-anteisoheptadecanoyl-sn-glycerol 3-phosphate (14-methyl-hexadecanoyl, anteiso-C17) + fa12coa,Anteiso-C17:0 CoA Anteisoheptadecanoyl-CoA → CoA + 1,2-dianteisoheptadecanoyl-sn-glycerol 3-phosphate (14-methyl-hexadecanoyl, anteiso-C17) in the cytosol. anteisoheptadecanoyl-1-acylglycerol-3-phosphate O-acyltransferase (EC 2.3.1.51), encoded by CN63_RS10475.
- CTP + H+ + 1,2-dianteisoheptadecanoyl-sn-glycerol 3-phosphate (14-methyl-hexadecanoyl, anteiso-C17) → CDP-1,2-dianteisoheptadecanoylglycerol (14-methyl-hexadecanoyl, anteiso-C17) + Diphosphate in the cytosol. anteisoheptadecanoyl-phosphatidate cytidylyltransferase (EC 2.7.7.41), encoded by CN63_RS04420.
- CDP-1,2-dianteisoheptadecanoylglycerol (14-methyl-hexadecanoyl, anteiso-C17) + Glycerol 3-phosphate → CMP + H+ + Phosphatidylglycerophosphate (14-methyl-hexadecanoyl, anteiso-C17) in the cytosol. anteisoheptadecanoyl-CDPdiacylglycerolsn-glycerol-3-phosphate 3-phosphatidyltransferase (EC 2.7.8.5), encoded by CN63_RS13670.
- H2O + Phosphatidylglycerophosphate (14-methyl-hexadecanoyl, anteiso-C17) → Phosphatidylglycerol (14-methyl-hexadecanoyl, anteiso-C17) + phosphate in the cytosol. anteisoheptadecanoyl-Phosphatidylglycerophosphate phosphohydrolase (EC 3.1.3.27), encoded by CN63_RS12105.
- CDP-1,2-dianteisoheptadecanoylglycerol (14-methyl-hexadecanoyl, anteiso-C17) + L-serine → CMP + H+ + Phosphatidylserine (14-methyl-hexadecanoyl, anteiso-C17) in the cytosol. anteisoheptadecanoyl-CDPdiacylglycerol-serine O-phosphatidyltransferase (EC 2.7.8.8), no gene assigned.
- H+ + Phosphatidylserine (14-methyl-hexadecanoyl, anteiso-C17) → CO2 + Phosphatidylethanolamine (14-methyl-hexadecanoyl, anteiso-C17) in the cytosol. anteisoheptadecanoyl-phosphatidylserine decarboxylase (EC 4.1.1.65), no gene assigned.
- H2O + 1,2-dianteisoheptadecanoyl-sn-glycerol 3-phosphate (14-methyl-hexadecanoyl, anteiso-C17) → 1,2-Dianteisoheptadecanoyl-sn-glycerol + phosphate in the cytosol. anteisoheptadecanoyl-phosphatidic acid phosphatase (EC 3.1.3.4), no gene assigned.
- 1,2-Dianteisoheptadecanoyl-sn-glycerol + UDPglucose ⇌ H+ + Monoglucosyl-1,2 dianteisoheptadecanoylglycerol + UDP in the cytosol. anteisoheptadecanoyl-UDP-glucosyltransferase (monoglucosyl), no gene assigned.
- Monoglucosyl-1,2 dianteisoheptadecanoylglycerol + UDPglucose ⇌ Diglucosyl-1,2 dianteisoheptadecanoylglycerol + H+ + UDP in the cytosol. anteisoheptadecanoyl-UDP-glucosyltransferase (diglucosyl), no gene assigned.
- 1,2-Dianteisoheptadecanoyl-sn-glycerol + ATP → ADP + H+ + 1,2-dianteisoheptadecanoyl-sn-glycerol 3-phosphate (14-methyl-hexadecanoyl, anteiso-C17) in the cytosol. anteisoheptadecanoyl-Diacylglycerol kinase (EC 2.7.1.107), encoded by CN63_RS06540.
- Glycerol 3-phosphate + H+ + fa1coa,Iso-C14:0 CoA Isotetradecanoyl-CoA → 1-isotetradecanoyl-sn-glycerol 3-phosphate (12-methyl-tridecanoyl, iso-C14) + CoA in the cytosol. isotetradecanoyl-glycerol-3-phosphate O-acyltransferase (EC 2.3.1.15), encoded by CN63_RS05945 and CN63_RS03400.
- 1-isotetradecanoyl-sn-glycerol 3-phosphate (12-methyl-tridecanoyl, iso-C14) + fa1coa,Iso-C14:0 CoA Isotetradecanoyl-CoA → CoA + H+ + 1,2-diisotetradecanoyl-sn-glycerol 3-phosphate (12-methyl-tridecanoyl, iso-C14) in the cytosol. isotetradecanoyl-1-acylglycerol-3-phosphate O-acyltransferase (EC 2.3.1.51), encoded by CN63_RS10475.
- CTP + H+ + 1,2-diisotetradecanoyl-sn-glycerol 3-phosphate (12-methyl-tridecanoyl, iso-C14) → CDP-1,2-diisotetradecanoylglycerol (12-methyl-tridecanoyl, iso-C14) + Diphosphate in the cytosol. isotetradecanoyl-phosphatidate cytidylyltransferase (EC 2.7.7.41), encoded by CN63_RS04420.
- CDP-1,2-diisotetradecanoylglycerol (12-methyl-tridecanoyl, iso-C14) + Glycerol 3-phosphate → CMP + H+ + Phosphatidylglycerophosphate (12-methyltridecanoyl, iso-C14) in the cytosol. isotetradecanoyl-CDPdiacylglycerolsn-glycerol-3-phosphate 3-phosphatidyltransferase (EC 2.7.8.5), encoded by CN63_RS13670.
- H2O + Phosphatidylglycerophosphate (12-methyltridecanoyl, iso-C14) → Phosphatidylglycerol (12-methyltridecanoyl, iso-C14) + phosphate in the cytosol. isotetradecanoyl-Phosphatidylglycerophosphate phosphohydrolase (EC 3.1.3.27), encoded by CN63_RS12105.
- Glycerol 3-phosphate + H+ + fa3coa,Iso-C15:0 CoA Isopentadecanoyl-CoA → 1-isopentadecanoyl-sn-glycerol 3-phosphate (13-methyl-tetradecanoyl, iso-C15) + CoA in the cytosol. isopentadecanoyl-glycerol-3-phosphate O-acyltransferase (EC 2.3.1.15), encoded by CN63_RS03400 and CN63_RS05945.
- 1-isopentadecanoyl-sn-glycerol 3-phosphate (13-methyl-tetradecanoyl, iso-C15) + fa3coa,Iso-C15:0 CoA Isopentadecanoyl-CoA → CoA + H+ + 1,2-diisopentadecanoyl-sn-glycerol 3-phosphate (13-methyl-tetradecanoyl, iso-C15) in the cytosol. isopentadecanoyl-1-acylglycerol-3-phosphate O-acyltransferase (EC 2.3.1.51), encoded by CN63_RS10475.
- CTP + H+ + 1,2-diisopentadecanoyl-sn-glycerol 3-phosphate (13-methyl-tetradecanoyl, iso-C15) → CDP-1,2-diisopentadecanoylglycerol (13-methyl-tetradecanoyl, iso-C15) + Diphosphate in the cytosol. isopentadecanoyl-phosphatidate cytidylyltransferase (EC 2.7.7.41), encoded by CN63_RS04420.
- CDP-1,2-diisopentadecanoylglycerol (13-methyl-tetradecanoyl, iso-C15) + Glycerol 3-phosphate → CMP + H+ + Phosphatidylglycerophosphate (13-methyltetradecanoyl, iso-C15) in the cytosol. isopentadecanoyl-CDPdiacylglycerolsn-glycerol-3-phosphate 3-phosphatidyltransferase (EC 2.7.8.5), encoded by CN63_RS13670.
- H2O + Phosphatidylglycerophosphate (13-methyltetradecanoyl, iso-C15) → Phosphatidylglycerol (13-methyltetradecanoyl, iso-C15) + phosphate in the cytosol. isopentadecanoyl-Phosphatidylglycerophosphate phosphohydrolase (EC 3.1.3.27), encoded by CN63_RS12105.
- Glycerol 3-phosphate + H+ + fa6coa,Iso-C16:0 CoA Isohexadecanoyl-CoA → 1-isohexadecanoyl-sn-glycerol 3-phosphate (14-methyl-pentadecanoyl, iso-C16) + CoA in the cytosol. isohexadecanoyl-glycerol-3-phosphate O-acyltransferase (EC 2.3.1.15), encoded by CN63_RS05945 and CN63_RS03400.
- 1-isohexadecanoyl-sn-glycerol 3-phosphate (14-methyl-pentadecanoyl, iso-C16) + fa6coa,Iso-C16:0 CoA Isohexadecanoyl-CoA → CoA + H+ + 1,2-diisohexadecanoyl-sn-glycerol 3-phosphate (14-methyl-pentadecanoyl, iso-C16) in the cytosol. isohexadecanoyl-1-acylglycerol-3-phosphate O-acyltransferase (EC 2.3.1.51), encoded by CN63_RS10475.
- CTP + H+ + 1,2-diisohexadecanoyl-sn-glycerol 3-phosphate (14-methyl-pentadecanoyl, iso-C16) → CDP-1,2-diisohexadecanoylglycerol (14-methyl-pentadecanoyl, iso-C16) + Diphosphate in the cytosol. isohexadecanoyl-phosphatidate cytidylyltransferase (EC 2.7.7.41), encoded by CN63_RS04420.
- CDP-1,2-diisohexadecanoylglycerol (14-methyl-pentadecanoyl, iso-C16) + Glycerol 3-phosphate → CMP + H+ + Phosphatidylglycerophosphate (14-methylpentadecanoyl, iso-C16) in the cytosol. isohexadecanoyl-CDPdiacylglycerolsn-glycerol-3-phosphate 3-phosphatidyltransferase (EC 2.7.8.5), encoded by CN63_RS13670.
- H2O + Phosphatidylglycerophosphate (14-methylpentadecanoyl, iso-C16) → Phosphatidylglycerol (14-methylpentadecanoyl, iso-C16) + phosphate in the cytosol. isohexadecanoyl-Phosphatidylglycerophosphate phosphohydrolase (EC 3.1.3.27), encoded by CN63_RS12105.
- Glycerol 3-phosphate + fa11coa, Iso-C17:0 CoA Isoheptadecanoyl-CoA → 1-isoheptadecanoyl-sn-glycerol 3-phosphate (15-methyl-hexadecanoyl, iso-C17) + CoA in the cytosol. isoheptadecanoyl-glycerol-3-phosphate O-acyltransferase (EC 2.3.1.15), encoded by CN63_RS03400 and CN63_RS05945.
- 1-isoheptadecanoyl-sn-glycerol 3-phosphate (15-methyl-hexadecanoyl, iso-C17) + fa11coa, Iso-C17:0 CoA Isoheptadecanoyl-CoA → CoA + 1,2-diisoheptadecanoyl-sn-glycerol 3-phosphate (15-methyl-hexadecanoyl, iso-C17) in the cytosol. isoheptadecanoyl-1-acylglycerol-3-phosphate O-acyltransferase (EC 2.3.1.51), encoded by CN63_RS10475.
- CTP + H+ + 1,2-diisoheptadecanoyl-sn-glycerol 3-phosphate (15-methyl-hexadecanoyl, iso-C17) → CDP-1,2-diisoheptadecanoylglycerol (15-methyl-hexadecanoyl, iso-C17) + Diphosphate in the cytosol. isoheptadecanoyl-phosphatidate cytidylyltransferase (EC 2.7.7.41), encoded by CN63_RS04420.
- CDP-1,2-diisoheptadecanoylglycerol (15-methyl-hexadecanoyl, iso-C17) + Glycerol 3-phosphate → CMP + H+ + Phosphatidylglycerophosphate (15-methyl-hexadecanoyl, iso-C17) in the cytosol. isoheptadecanoyl-CDPdiacylglycerolsn-glycerol-3-phosphate 3-phosphatidyltransferase (EC 2.7.8.5), encoded by CN63_RS13670.
- H2O + Phosphatidylglycerophosphate (15-methyl-hexadecanoyl, iso-C17) → Phosphatidylglycerol (15-methyl-hexadecanoyl, iso-C17) + phosphate in the cytosol. isoheptadecanoyl-Phosphatidylglycerophosphate phosphohydrolase (EC 3.1.3.27), encoded by CN63_RS12105.
- CDP-1,2-diisoheptadecanoylglycerol (15-methyl-hexadecanoyl, iso-C17) + L-serine → CMP + H+ + Phosphatidylserine (15-methyl-hexadecanoyl, iso-C17) in the cytosol. isoheptadecanoyl-CDPdiacylglycerol-serine O-phosphatidyltransferase (EC 2.7.8.8), no gene assigned.
- H+ + Phosphatidylserine (15-methyl-hexadecanoyl, iso-C17) → CO2 + Phosphatidylethanolamine (15-methyl-hexadecanoyl, iso-C17) in the cytosol. isoheptadecanoyl-phosphatidylserine decarboxylase (EC 4.1.1.65), no gene assigned.
- H2O + 1,2-diisoheptadecanoyl-sn-glycerol 3-phosphate (15-methyl-hexadecanoyl, iso-C17) → 1,2-Diisoheptadecanoyl-sn-glycerol + phosphate in the cytosol. isoheptadecanoyl-phosphatidic acid phosphatase (EC 3.1.3.4), no gene assigned.
- 1,2-Diisoheptadecanoyl-sn-glycerol + ATP → ADP + H+ + 1,2-diisoheptadecanoyl-sn-glycerol 3-phosphate (15-methyl-hexadecanoyl, iso-C17) in the cytosol. isoheptadecanoyl-Diacylglycerol kinase (EC 2.7.1.107), encoded by CN63_RS06540.
- CTP + Glycerol 3-phosphate + H+ → CDPglycerol + Diphosphate in the cytosol. glycerol-3-phosphate cytidylyltransferase (EC 2.7.7.39), no gene assigned.
- Glycerol 3-phosphate + NAD+ ⇌ Dihydroxyacetone phosphate + H+ + NADH in the cytosol. Glycerol-3-Phosphate Dehydrogenase (NAD) (EC 1.1.1.94), encoded by CN63_RS13035.
- Glycerol 3-phosphate + NADP+ → Dihydroxyacetone phosphate + H+ + NADPH in the cytosol. glycerol-3-phosphate dehydrogenase (NADP) (EC 1.1.1.94), encoded by CN63_RS13035.
- Glycerol 3-phosphate + O2 → Dihydroxyacetone phosphate + Hydrogen peroxide in the cytosol. glycerol 3 phosphate oxidase (EC 1.1.3.21), encoded by CN63_RS13490.
- 1,2-Diacyl-sn-glycerol (didodecanoyl, n-C12:0) + ATP → ADP + H+ + 1,2-didodecanoyl-sn-glycerol 3-phosphate in the cytosol. diacylglycerol kinase (n-C12:0) (EC 2.7.1.107), encoded by CN63_RS06540.
- 1,2-Diacyl-sn-glycerol (ditetradecanoyl, n-C14:0) + ATP → ADP + H+ + 1,2-ditetradecanoyl-sn-glycerol 3-phosphate in the cytosol. diacylglycerol kinase (n-C14:0) (EC 2.7.1.107), encoded by CN63_RS06540.
- 1,2-Diacyl-sn-glycerol (ditetradec-7-enoyl, n-C14:1) + ATP → ADP + H+ + 1,2-ditetradec-7-enoyl-sn-glycerol 3-phosphate in the cytosol. diacylglycerol kinase (n-C14:1) (EC 2.7.1.107), encoded by CN63_RS06540.
- 1,2-Diacyl-sn-glycerol (dihexadecanoyl, n-C16:0) + ATP → ADP + H+ + 1,2-dihexadecanoyl-sn-glycerol 3-phosphate in the cytosol. diacylglycerol kinase (n-C16:0) (EC 2.7.1.107), encoded by CN63_RS06540.
- 1,2-Diacyl-sn-glycerol (dihexadec-9-enoyl, n-C16:1) + ATP → ADP + H+ + 1,2-dihexadec-9-enoyl-sn-glycerol 3-phosphate in the cytosol. diacylglycerol kinase (n-C16:1) (EC 2.7.1.107), encoded by CN63_RS06540.
- 1,2-Diacyl-sn-glycerol (dioctadec-11-enoyl, n-C18:1) + ATP → ADP + H+ + 1,2-dioctadec-11-enoyl-sn-glycerol 3-phosphate in the cytosol. diacylglycerol kinase (n-C18:1) (EC 2.7.1.107), encoded by CN63_RS06540.
- sn-Glycero-3-phosphocholine + H2O → Choline + Glycerol 3-phosphate + H+ in the cytosol. Glycerophosphodiester Phosphodiesterase (Glycerophosphocholine) (EC 3.1.4.2, 3.1.4.46), encoded by CN63_RS06660.
- sn-Glycero-3-phosphoethanolamine + H2O → Ethanolamine + Glycerol 3-phosphate + H+ in the cytosol. Glycerophosphodiester phosphodiesterase (Glycerophosphoethanolamine) (EC 3.1.4.46), encoded by CN63_RS06660.
- Glycerophosphoglycerol + H2O → Glycerol 3-phosphate + Glycerol + H+ in the cytosol. Glycerophosphodiester phosphodiesterase (Glycerophosphoglycerol) (EC 3.1.4.46), encoded by CN63_RS06660.
- 1,2-Dianteisopentadecanoyl-sn-glycerol + ATP → ADP + H+ + 1,2-dianteisopentadecanoyl-sn-glycerol 3-phosphate (12-methyl-tetradecanoyl, anteiso-C15) in the cytosol. anteisopentadecanoyl-Diacylglycerol kinase (EC 2.7.1.107), encoded by CN63_RS06540.
- 1,2-Diisohexadecanoyl-sn-glycerol + ATP → ADP + H+ + 1,2-diisohexadecanoyl-sn-glycerol 3-phosphate (14-methyl-pentadecanoyl, iso-C16) in the cytosol. isohexadecanoyl-Diacylglycerol kinase (EC 2.7.1.107), encoded by CN63_RS06540.
- 1,2-Diisopentadecanoyl-sn-glycerol + ATP → ADP + H+ + 1,2-diisopentadecanoyl-sn-glycerol 3-phosphate (13-methyl-tetradecanoyl, iso-C15) in the cytosol. isopentadecanoyl-Diacylglycerol kinase (EC 2.7.1.107), encoded by CN63_RS06540.
- 1,2-Diisotetradecanoyl-sn-glycerol + ATP → ADP + H+ + 1,2-diisotetradecanoyl-sn-glycerol 3-phosphate (12-methyl-tridecanoyl, iso-C14) in the cytosol. isotetradecanoyl-Diacylglycerol kinase (EC 2.7.1.107), encoded by CN63_RS06540.

Subsystem: Glycerophospholipid metabolism